Glycerolipid metabolism in Marinithermus hydrothermalis
Subsystem of 186192.0 (lanl/friendlyNets), a genome-scale metabolic model of Marinithermus hydrothermalis. It holds 3 reactions and 4 genes.
The model file names no subsystems; reactions are grouped by the subsystem or pathway that their identifiers have in BiGG, VMH, KEGG or MetaCyc, so a group may be only a fragment of its pathway.

1. ATP:glycerol 3-phosphotransferase, EC 2.7.1.30
   ATP + Glycerol -> ADP + H+ + Glycerol-3-phosphate  (cytosol)
   Genes: AEB11410.1

2. Glycerol:NAD+ oxidoreductase, EC 1.1.1.-, 1.1.1.1, 1.1.1.21
   NAD + Glycerol <-> D-Glyceraldehyde + NADH + H+  (cytosol)
   Genes: AEB12427.1

3. D-Glyceraldehyde:NAD+ oxidoreductase, EC 1.2.1.3
   H2O + NAD + D-Glyceraldehyde -> NADH + 2 H+ + Glycerate  (cytosol)
   Genes: AEB12019.1 or AEB11660.1